A KEGG organism pathway
Organism: Bacillus amyloliquefaciens CC178 (Prokaryotes > Bacteria > Bacilli > Bacillus)
Derived from the reference map by orthology, which does not show that the pathway is active here.
Only part of this genome's gene assignments is listed here.

Reactions
* Chorismate <=> Isochorismate (R01717, EC 5.4.4.2). Catalysed by isochorismate synthase: U471_30100; menaquinone-specific isochorismate synthase: U471_29030.
* Isochorismate => (2S,3S)-2,3-Dihydro-2,3-dihydroxybenzoate. Isochorismate + H2O <=> (2S,3S)-2,3-Dihydro-2,3-dihydroxybenzoate + Pyruvate (R03037, EC 3.3.2.1). Catalysed by bifunctional isochorismate lyase / aryl carrier protein: U471_30080.
* (2S,3S)-2,3-Dihydro-2,3-dihydroxybenzoate => 2,3-Dihydroxybenzoate. (2S,3S)-2,3-Dihydro-2,3-dihydroxybenzoate + NAD+ <=> 2,3-Dihydroxybenzoate + NADH + H+ (R01505, EC 1.3.1.28). Catalysed by 2,3-dihydro-2,3-dihydroxybenzoate dehydrogenase: U471_30110.
* 2,3-Dihydroxybenzoate => Enterochelin. 6 ATP + 3 2,3-Dihydroxybenzoate + 3 L-Serine <=> Enterochelin + 6 AMP + 6 Diphosphate (R07644, EC 6.3.2.14). Catalysed by bifunctional isochorismate lyase / aryl carrier protein: U471_30080; 2,3-dihydroxybenzoate---[aryl-carrier protein] ligase: U471_30090.

Other genes on the map
* U471_30070: glyine---[glycyl-carrier protein] ligase [K04780; EC 6.2.1.66]

Name of this pathway: Biosynthesis of siderophore group nonribosomal peptides - Bacillus amyloliquefaciens CC178
KEGG pathway bamc01053
Class: Metabolism > Metabolism of terpenoids and polyketides
